One subsystem of ModelinRefCondition_trp_L_c (bgoli/cbmpy-dev), a genome-scale metabolic model of an organism or community that the file does not name: 5 reactions.
The model file names no subsystems; reactions are grouped by the subsystem or pathway that their identifiers have in BiGG, VMH, KEGG or MetaCyc, so a group may be only a fragment of its pathway.

1. D-Lactaldehyde_NAD+ oxidoreductase (glutathione-formylating)
   Nicotinamide adenine dinucleotide + Reduced glutathione + D-Lactaldehyde <=> H+ + Nicotinamide adenine dinucleotide - reduced + (R)-S-Lactoylglutathione  (cytosol)

2. D-lactate dehydrogenase, EC 1.1.1.28
   Nicotinamide adenine dinucleotide + D-Lactate <=> H+ + Nicotinamide adenine dinucleotide - reduced + Pyruvate  (cytosol)

3. acetate kinase, EC 2.7.2.1, 2.7.2.15
   ATP + Acetate <=> ADP + Acetyl phosphate  (cytosol)

4. phosphotransacetylase, EC 2.3.1.8
   Acetyl-CoA + Phosphate <=> Coenzyme A + Acetyl phosphate  (cytosol)

5. acetyl-CoA synthetase, EC 6.2.1.1
   ATP + Coenzyme A + Acetate => Diphosphate + Acetyl-CoA + AMP  (cytosol)

Subsystem: Pyruvate metabolism